A KEGG organism pathway
Organism: Natrinema longum (Prokaryotes > Archaea > Methanobacteriota > Natrinema) (part 2 of 2)
Projected from a reference pathway through KEGG orthologs, so not all of it need apply to this organism.

Further reactions
  3'-Phosphoadenylyl sulfate <=> Sulfite. Thioredoxin + 3'-Phosphoadenylyl sulfate <=> Thioredoxin disulfide + Sulfite + Adenosine 3',5'-bisphosphate (R02021, EC 1.8.4.8). Catalysed by phosphoadenosine phosphosulfate reductase: J0X27_17195.
  Ectoine <=> N(alpha)-Acetyl-L-2,4-diaminobutyrate. Ectoine + H2O <=> N(alpha)-Acetyl-L-2,4-diaminobutyrate (R09800, EC 3.5.4.44). Catalysed by ectoine hydrolase: J0X27_13500.
  (Z)-But-2-ene-1,2,3-tricarboxylate <=> (2S,3R)-3-Hydroxybutane-1,2,3-tricarboxylate. (2S,3R)-3-Hydroxybutane-1,2,3-tricarboxylate <=> (Z)-But-2-ene-1,2,3-tricarboxylate + H2O (R04425, EC 4.2.1.99). Catalysed by aconitate hydratase A / 2-methylisocitrate dehydratase: acnA, J0X27_05435.
  Acetaldehyde <=> Acetate. Acetaldehyde + NAD+ + H2O <=> Acetate + NADH + H+ (R00710, EC 1.2.1.3). Catalysed by aldehyde dehydrogenase (NAD+): J0X27_00170, J0X27_08345, J0X27_08370, J0X27_08495, J0X27_15135.
  Acetate <=> Acetyl-CoA. ATP + Acetate + CoA <=> ADP + Acetyl-CoA + Orthophosphate (R00229, EC 6.2.1.13). Catalysed by acetate---CoA ligase (ADP-forming): J0X27_15750.
  Pyruvate <=> Phosphoenolpyruvate. ATP + Pyruvate <=> ADP + Phosphoenolpyruvate (R00200, EC 2.7.1.40). Catalysed by pyruvate kinase: pyk (J0X27_10100).
  Phosphoenolpyruvate <=> Enolpyruvoyl-2-diphospho-5'-guanosine. Phosphoenolpyruvate + GTP <=> Enolpyruvoyl-2-diphospho-5'-guanosine + Diphosphate (R12646, EC 2.7.7.105). Catalysed by 2-phospho-L-lactate/phosphoenolpyruvate guanylyltransferase: cofC.
  Enolpyruvoyl-2-diphospho-5'-guanosine + 7,8-Didemethyl-8-hydroxy-5-deazariboflavin <=> Dehydro coenzyme F420-0. Enolpyruvoyl-2-diphospho-5'-guanosine + 7,8-Didemethyl-8-hydroxy-5-deazariboflavin <=> GMP + Dehydro coenzyme F420-0 (R12648, EC 2.7.8.28). Catalysed by LPPG:FO 2-phospho-L-lactate transferase: J0X27_01635.
  Pyruvate <=> Acetyl-CoA. Pyruvate + CoA + NAD+ <=> Acetyl-CoA + CO2 + NADH + H+ (R00209, EC 1.2.1.104). Catalysed by pyruvate dehydrogenase E1 component subunit alpha: pdhA (J0X27_06890), pdhA (J0X27_07920); pyruvate dehydrogenase E1 component subunit beta: J0X27_07915; dihydrolipoyl dehydrogenase: lpdA (J0X27_07820); pyruvate dehydrogenase E2 component (dihydrolipoyllysine-residue acetyltransferase): J0X27_07910.
  Succinate semialdehyde <=> Succinate. Succinate semialdehyde + NAD+ + H2O <=> Succinate + NADH + H+ (R00713, EC 1.2.1.16). Catalysed by succinate-semialdehyde dehydrogenase / glutarate-semialdehyde dehydrogenase: J0X27_08715, J0X27_16440.
  Succinate semialdehyde <=> Succinate. Succinate semialdehyde + NADP+ + H2O <=> Succinate + NADPH + H+ (R00714, EC 1.2.1.16, 1.2.1.79). Catalysed by succinate-semialdehyde dehydrogenase / glutarate-semialdehyde dehydrogenase: J0X27_08715, J0X27_16440.
  (S)-3-Hydroxybutanoyl-CoA <=> Acetoacetyl-CoA. (S)-3-Hydroxybutanoyl-CoA + NADP+ <=> Acetoacetyl-CoA + NADPH + H+ (R01976, EC 1.1.1.157). Catalysed by 3-hydroxybutyryl-CoA dehydrogenase: J0X27_08070, J0X27_16560.
  L-Glutamate <=> L-Glutamine. 2 L-Glutamate + 2 Oxidized ferredoxin <=> L-Glutamine + 2-Oxoglutarate + 2 Reduced ferredoxin + 2 H+ (R00021, EC 1.4.7.1). Catalysed by glutamate synthase (ferredoxin): gltB (J0X27_05560).
  L-Glutamate <=> 2-Oxoglutarate. L-Glutamate + NAD+ + H2O <=> 2-Oxoglutarate + Ammonia + NADH + H+ (R00243, EC 1.4.1.3). Catalysed by glutamate dehydrogenase (NAD(P)+): J0X27_13505, J0X27_16940.
  2-Oxoglutarate <=> Succinyl-CoA. 2-Oxoglutarate + CoA + NAD+ <=> Succinyl-CoA + CO2 + NADH + H+ (R08549, EC 1.2.1.105). Catalysed by dihydrolipoyl dehydrogenase: lpdA.
  4-Aminobutanoate <=> Succinate semialdehyde. 4-Aminobutanoate + 2-Oxoglutarate <=> Succinate semialdehyde + L-Glutamate (R01648, EC 2.6.1.19). Catalysed by 4-aminobutyrate aminotransferase: J0X27_13540.
  L-Glutamate <=> L-Glutamyl-tRNA(Glu). tRNA(Glu) + L-Glutamate + ATP <=> L-Glutamyl-tRNA(Glu) + Diphosphate + AMP (R05578, EC 6.1.1.17). Catalysed by glutamyl-tRNA synthetase: J0X27_14690.
  L-Glutamyl-tRNA(Glu) <=> (S)-4-Amino-5-oxopentanoate. L-Glutamyl-tRNA(Glu) + NADPH + H+ <=> (S)-4-Amino-5-oxopentanoate + tRNA(Glu) + NADP+ (R04109, EC 1.2.1.70). Catalysed by glutamyl-tRNA reductase: J0X27_07110, hemA (J0X27_15630).
  (S)-4-Amino-5-oxopentanoate <=> 5-Aminolevulinate. 5-Aminolevulinate <=> (S)-4-Amino-5-oxopentanoate (R02272, EC 5.4.3.8). Catalysed by glutamate-1-semialdehyde 2,1-aminomutase: J0X27_08730.
  5-Aminolevulinate <=> Porphobilinogen. 2 5-Aminolevulinate <=> Porphobilinogen + 2 H2O (R00036, EC 4.2.1.24). Catalysed by porphobilinogen synthase: hemB (J0X27_08720).
  Porphobilinogen <=> Hydroxymethylbilane. 4 Porphobilinogen + H2O <=> Hydroxymethylbilane + 4 Ammonia (R00084, EC 2.5.1.61). Catalysed by hydroxymethylbilane synthase: hemC (J0X27_08750).
  Hydroxymethylbilane <=> Uroporphyrinogen III. Hydroxymethylbilane <=> Uroporphyrinogen III + H2O (R03165, EC 4.2.1.75). Catalysed by uroporphyrinogen-III synthase: J0X27_08760.
  Uroporphyrinogen III <=> Precorrin 2. 2 S-Adenosyl-L-methionine + Uroporphyrinogen III <=> 2 S-Adenosyl-L-homocysteine + Precorrin 2 (R03194, EC 2.1.1.107). Catalysed by uroporphyrin-III C-methyltransferase: cobA (J0X27_08755).
  3-Phospho-D-glycerate <=> 3-Phosphonooxypyruvate. 3-Phospho-D-glycerate + NAD+ <=> 3-Phosphonooxypyruvate + NADH + H+ (R01513, EC 1.1.1.95). Catalysed by D-3-phosphoglycerate dehydrogenase / 2-oxoglutarate reductase: J0X27_09605.
  D-Glyceraldehyde 3-phosphate <=> 3-Phospho-D-glycerate. D-Glyceraldehyde 3-phosphate + NADP+ + H2O <=> 3-Phospho-D-glycerate + NADPH + H+ (R01058, EC 1.2.1.90). Catalysed by glyceraldehyde-3-phosphate dehydrogenase [NAD(P)+]: J0X27_15795.
  D-Glyceraldehyde 3-phosphate <=> 3-Phospho-D-glycerate. D-Glyceraldehyde 3-phosphate + NAD+ + H2O <=> 3-Phospho-D-glycerate + NADH + H+ (R10860, EC 1.2.1.90). Catalysed by glyceraldehyde-3-phosphate dehydrogenase [NAD(P)+]: J0X27_15795.
  Glycerone phosphate <=> Methylglyoxal. Glycerone phosphate <=> Methylglyoxal + Orthophosphate (R01016, EC 4.2.3.3). Catalysed by methylglyoxal synthase: J0X27_04835.
  D-Ribose 5-phosphate <=> 5-Phospho-alpha-D-ribose 1-diphosphate. ATP + D-Ribose 5-phosphate <=> AMP + 5-Phospho-alpha-D-ribose 1-diphosphate (R01049, EC 2.7.6.1). Catalysed by ribose-phosphate pyrophosphokinase: J0X27_09555.
  L-Serine <=> O-Acetyl-L-serine. L-Serine + Acetyl-CoA <=> O-Acetyl-L-serine + CoA (R00586, EC 2.3.1.30). Catalysed by serine O-acetyltransferase: cysE (J0X27_09120).
  Hydrogen sulfide + O-Acetyl-L-serine <=> Acetate + L-Cysteine. O-Acetyl-L-serine + Hydrogen sulfide <=> L-Cysteine + Acetate (R00897, EC 2.5.1.47). Catalysed by cysteine synthase: cysK (J0X27_06840), J0X27_16760.
  L-Serine <=> 5,10-Methylenetetrahydromethanopterin. L-Serine + 5,6,7,8-Tetrahydromethanopterin <=> 5,10-Methylenetetrahydromethanopterin + Glycine + H2O (R09099, EC 2.1.2.1). Catalysed by glycine hydroxymethyltransferase: J0X27_02700.
  2-Phospho-D-glycerate <=> 3-Phospho-D-glycerate (R01518, EC 5.4.2.12). Catalysed by 2,3-bisphosphoglycerate-independent phosphoglycerate mutase: J0X27_17310.
  alpha-D-Glucose 6-phosphate <=> beta-D-Fructose 6-phosphate (R02740, EC 5.3.1.9). Catalysed by glucose-6-phosphate isomerase: J0X27_06725.
  2,3-Dihydroxytoluene <=> 2-Hydroxy-6-keto-2,4-heptadienoate. 2,3-Dihydroxytoluene + Oxygen <=> 2-Hydroxy-6-keto-2,4-heptadienoate (R04089, EC 1.13.11.2). Catalysed by catechol 2,3-dioxygenase: J0X27_00010.
  Coenzyme F420 <=> Reduced coenzyme F420. Coenzyme F420 + Hydrogen <=> Reduced coenzyme F420 (R03025, EC 1.12.98.1). Catalysed by coenzyme F420 hydrogenase subunit beta: J0X27_10355, J0X27_13720.
  L-Aspartate 4-semialdehyde <=> (2S,4S)-4-Hydroxy-2,3,4,5-tetrahydrodipicolinate. L-Aspartate 4-semialdehyde + Pyruvate <=> (2S,4S)-4-Hydroxy-2,3,4,5-tetrahydrodipicolinate + H2O (R10147, EC 4.3.3.7). Catalysed by 4-hydroxy-tetrahydrodipicolinate synthase: J0X27_10040, J0X27_16155.
  5-Hydroxyectoine <=> (2S,3S)-2-Acetamido-3-hydroxy-4-aminobutyrate. 5-Hydroxyectoine + H2O <=> (2S,3S)-2-Acetamido-3-hydroxy-4-aminobutyrate (R13638, EC 3.5.4.44). Catalysed by ectoine hydrolase: J0X27_13500.
  3-Oxopimeloyl-CoA <=> Glutaryl-CoA. 3-Oxopimeloyl-CoA + CoA <=> Glutaryl-CoA + Acetyl-CoA (R05586, EC 2.3.1.16). Catalysed by acetyl-CoA acyltransferase: J0X27_08065, J0X27_08175, J0X27_08390, J0X27_16800.
  (S)-Allantoin <=> Allantoate. (S)-Allantoin + H2O <=> Allantoate (R02425, EC 3.5.2.5). Catalysed by allantoinase: allB (J0X27_05840).
  Urea <=> HCO3- + Ammonia. Urea + 2 H2O <=> HCO3- + 2 Ammonia (R13420, EC 3.5.1.5). Catalysed by urease subunit alpha: ureC (J0X27_00290); urease subunit beta: J0X27_00285; urease subunit gamma: J0X27_00295.
  Ammonia <=> L-Glutamine. ATP + L-Glutamate + Ammonia <=> ADP + Orthophosphate + L-Glutamine (R00253, EC 6.3.1.2). Catalysed by glutamine synthetase: glnA (J0X27_06870), glnA (J0X27_13950).
  Acrylic acid <=> Acrylamide. Acrylic acid + Ammonia <=> Acrylamide + H2O (R05551, EC 3.5.1.4). Catalysed by amidase: J0X27_17215.
  Thiosulfate <=> Sulfite. Thiosulfate + Cyanide ion <=> Sulfite + Thiocyanate (R01931, EC 2.8.1.1). Catalysed by thiosulfate/3-mercaptopyruvate sulfurtransferase: J0X27_07615, J0X27_07620.
  UDP-glucose <=> UDP-glucuronate. UDP-glucose + H2O + 2 NAD+ <=> UDP-glucuronate + 2 NADH + 2 H+ (R00286, EC 1.1.1.22). Catalysed by UDPglucose 6-dehydrogenase: J0X27_11685.
  O-Phospho-L-serine <=> L-Serine. O-Phospho-L-serine + H2O <=> L-Serine + Orthophosphate (R00582, EC 3.1.3.3). Catalysed by phosphoserine phosphatase: serB (J0X27_09620).
  Ethanol <=> Acetaldehyde. Ethanol + NAD+ <=> Acetaldehyde + NADH + H+ (R00754, EC 1.1.1.1). Catalysed by alcohol dehydrogenase, propanol-preferring: J0X27_08690, J0X27_17445.
  D-Fructose 1-phosphate <=> Glycerone phosphate. D-Fructose 1-phosphate <=> Glycerone phosphate + D-Glyceraldehyde (R02568, EC 4.1.2.13). Catalysed by fructose-bisphosphate aldolase, class I: J0X27_16485; fructose-bisphosphate aldolase / 2-amino-3,7-dideoxy-D-threo-hept-6-ulosonate synthase: J0X27_10770.
  beta-D-Glucose <=> beta-D-Glucose 6-phosphate. ATP + beta-D-Glucose <=> ADP + beta-D-Glucose 6-phosphate (R01600, EC 2.7.1.2). Catalysed by glucokinase: J0X27_13290.
  alpha-D-Glucose <=> alpha-D-Glucose 6-phosphate. ATP + alpha-D-Glucose <=> ADP + alpha-D-Glucose 6-phosphate (R01786, EC 2.7.1.2). Catalysed by glucokinase: J0X27_13290.
  D-Glucose 1-phosphate <=> alpha-D-Glucose 6-phosphate (R00959, EC 5.4.2.2). Catalysed by phosphomannomutase / phosphoglucomutase: glmM (J0X27_09565).
  myo-Inositol <=> 2,4,6/3,5-Pentahydroxycyclohexanone. myo-Inositol + NAD+ <=> 2,4,6/3,5-Pentahydroxycyclohexanone + NADH + H+ (R01183, EC 1.1.1.18). Catalysed by myo-inositol 2-dehydrogenase / D-chiro-inositol 1-dehydrogenase: J0X27_05660.
  Benzoyl phosphate <=> Benzoate. Benzoyl phosphate + H2O <=> Benzoate + Orthophosphate (R01421, EC 3.6.1.7). Catalysed by acylphosphatase: J0X27_02015.
  Pyridoxine <=> Pyridoxal. Pyridoxine + NADP+ <=> Pyridoxal + NADPH + H+ (R01708, EC 1.1.1.65). Catalysed by pyridoxine 4-dehydrogenase: J0X27_16225.
  L-Homoserine <=> O-Phospho-L-homoserine. ATP + L-Homoserine <=> ADP + O-Phospho-L-homoserine (R01771, EC 2.7.1.39). Catalysed by homoserine kinase: J0X27_07005.
  O-Phospho-L-homoserine <=> L-Threonine. O-Phospho-L-homoserine + H2O <=> L-Threonine + Orthophosphate (R01466, EC 4.2.3.1). Catalysed by threonine synthase: J0X27_05135, J0X27_11085, J0X27_13065.
  L-Threonine <=> Glycine. L-Threonine <=> Glycine + Acetaldehyde (R00751, EC 4.1.2.48). Catalysed by threonine aldolase: J0X27_10965.
  L-Homoserine <=> L-Aspartate 4-semialdehyde. L-Homoserine + NAD+ <=> L-Aspartate 4-semialdehyde + NADH + H+ (R01773, EC 1.1.1.3). Catalysed by homoserine dehydrogenase: J0X27_13310.
  L-Homoserine <=> L-Aspartate 4-semialdehyde. L-Homoserine + NADP+ <=> L-Aspartate 4-semialdehyde + NADPH + H+ (R01775, EC 1.1.1.3). Catalysed by homoserine dehydrogenase: J0X27_13310.
  L-Homoserine <=> O-Succinyl-L-homoserine. Succinyl-CoA + L-Homoserine <=> CoA + O-Succinyl-L-homoserine (R01777, EC 2.3.1.46). Catalysed by homoserine O-acetyltransferase/O-succinyltransferase: metX (J0X27_09635).
  N-Succinyl-LL-2,6-diaminoheptanedioate <=> LL-2,6-Diaminoheptanedioate. N-Succinyl-LL-2,6-diaminoheptanedioate + H2O <=> Succinate + LL-2,6-Diaminoheptanedioate (R02734, EC 3.5.1.18). Catalysed by succinyl-diaminopimelate desuccinylase: J0X27_10070.
  LL-2,6-Diaminoheptanedioate <=> meso-2,6-Diaminoheptanedioate (R02735, EC 5.1.1.7). Catalysed by diaminopimelate epimerase: dapF (J0X27_10065).
  meso-2,6-Diaminoheptanedioate <=> L-Lysine. meso-2,6-Diaminoheptanedioate <=> L-Lysine + CO2 (R00451, EC 4.1.1.20). Catalysed by diaminopimelate decarboxylase: lysA (J0X27_10060).
  7-Methyl-3-oxo-6-octenoyl-CoA <=> 5-Methylhex-4-enoyl-CoA + Acetyl-CoA. 7-Methyl-3-oxo-6-octenoyl-CoA + CoA <=> 5-Methylhex-4-enoyl-CoA + Acetyl-CoA (R08091, EC 2.3.1.16). Catalysed by acetyl-CoA acyltransferase: J0X27_08065, J0X27_08175, J0X27_08390, J0X27_16800.
  5-Methyl-3-oxo-4-hexenoyl-CoA <=> 3-Methylcrotonyl-CoA. 5-Methyl-3-oxo-4-hexenoyl-CoA + CoA <=> 3-Methylcrotonyl-CoA + Acetyl-CoA (R08095, EC 2.3.1.16). Catalysed by acetyl-CoA acyltransferase: J0X27_08065, J0X27_08175, J0X27_08390, J0X27_16800.
  4-Hydroxyphenylglyoxylate <=> 4-Hydroxybenzaldehyde. 4-Hydroxyphenylglyoxylate <=> 4-Hydroxybenzaldehyde + CO2 (R02672, EC 4.1.1.7). Catalysed by benzoylformate decarboxylase: J0X27_03180.
  2,3,4,5-Tetrahydrodipicolinate <=> (2S,4S)-4-Hydroxy-2,3,4,5-tetrahydrodipicolinate. 2,3,4,5-Tetrahydrodipicolinate + NAD+ + H2O <=> (2S,4S)-4-Hydroxy-2,3,4,5-tetrahydrodipicolinate + NADH + H+ (R04198, EC 1.17.1.8). Catalysed by 4-hydroxy-tetrahydrodipicolinate reductase: dapB (J0X27_10045).
  2,3,4,5-Tetrahydrodipicolinate <=> (2S,4S)-4-Hydroxy-2,3,4,5-tetrahydrodipicolinate. 2,3,4,5-Tetrahydrodipicolinate + NADP+ + H2O <=> (2S,4S)-4-Hydroxy-2,3,4,5-tetrahydrodipicolinate + NADPH + H+ (R04199, EC 1.17.1.8). Catalysed by 4-hydroxy-tetrahydrodipicolinate reductase: dapB.
  2,3,4,5-Tetrahydrodipicolinate <=> N-Succinyl-2-L-amino-6-oxoheptanedioate. Succinyl-CoA + 2,3,4,5-Tetrahydrodipicolinate + H2O <=> CoA + N-Succinyl-2-L-amino-6-oxoheptanedioate (R04365, EC 2.3.1.117). Catalysed by 2,3,4,5-tetrahydropyridine-2,6-dicarboxylate N-succinyltransferase: J0X27_10050.
  3-Sulfocatechol <=> 2-Hydroxymuconate. 3-Sulfocatechol + Oxygen + H2O <=> 2-Hydroxymuconate + Sulfite (R07795, EC 1.13.11.2). Catalysed by catechol 2,3-dioxygenase: J0X27_00010.
  1,2-Dichloroethane <=> 2-Chloroethanol. 1,2-Dichloroethane + H2O <=> 2-Chloroethanol + Hydrochloric acid (R05284, EC 3.8.1.5). Catalysed by haloalkane dehalogenase: J0X27_00245.
  Chloroacetaldehyde <=> Chloroacetic acid. Chloroacetaldehyde + NAD+ + H2O <=> Chloroacetic acid + NADH + H+ (R05286, EC 1.2.1.3). Catalysed by aldehyde dehydrogenase (NAD+): J0X27_00170, J0X27_08345, J0X27_08370, J0X27_08495, J0X27_15135.
  Chloroacetic acid <=> Glycolate. Chloroacetic acid + H2O <=> Glycolate + Hydrochloric acid (R05287, EC 3.8.1.2). Catalysed by 2-haloacid dehalogenase: J0X27_04825.
  trans-1,3-Dichloropropene <=> trans-3-Chloro-2-propene-1-ol. trans-1,3-Dichloropropene + H2O <=> trans-3-Chloro-2-propene-1-ol + Hydrochloric acid (R05367, EC 3.8.1.5). Catalysed by haloalkane dehalogenase: J0X27_00245.
  trans-3-Chloro-2-propene-1-ol <=> trans-3-Chloroallyl aldehyde. trans-3-Chloro-2-propene-1-ol + NAD+ <=> trans-3-Chloroallyl aldehyde + NADH + H+ (R05233, EC 1.1.1.1). Catalysed by alcohol dehydrogenase, propanol-preferring: J0X27_08690, J0X27_17445.
  trans-3-Chloroallyl aldehyde <=> trans-3-Chloroacrylic acid. trans-3-Chloroallyl aldehyde + H2O <=> trans-3-Chloroacrylic acid + 2 H+ (R05237, EC 1.2.1.3). Catalysed by aldehyde dehydrogenase (NAD+): J0X27_00170, J0X27_08345, J0X27_08370, J0X27_08495, J0X27_15135.
  cis-1,3-Dichloropropene <=> cis-3-Chloro-2-propene-1-ol. cis-1,3-Dichloropropene + H2O <=> cis-3-Chloro-2-propene-1-ol + Hydrochloric acid (R05368, EC 3.8.1.5). Catalysed by haloalkane dehalogenase: J0X27_00245.
  cis-3-Chloro-2-propene-1-ol <=> cis-3-Chloroallyl aldehyde. cis-3-Chloro-2-propene-1-ol + NAD+ <=> cis-3-Chloroallyl aldehyde + NADH + H+ (R05234, EC 1.1.1.1). Catalysed by alcohol dehydrogenase, propanol-preferring: J0X27_08690, J0X27_17445.
  cis-3-Chloroallyl aldehyde <=> cis-3-Chloroacrylic acid. cis-3-Chloroallyl aldehyde + H2O <=> cis-3-Chloroacrylic acid + 2 H+ (R05238, EC 1.2.1.3). Catalysed by aldehyde dehydrogenase (NAD+): J0X27_00170, J0X27_08345, J0X27_08370, J0X27_08495, J0X27_15135.
  1,3,4,6-Tetrachloro-1,4-cyclohexadiene <=> 2,4,5-Trichloro-2,5-cyclohexadiene-1-ol. 1,3,4,6-Tetrachloro-1,4-cyclohexadiene + H2O <=> 2,4,5-Trichloro-2,5-cyclohexadiene-1-ol + Hydrochloric acid (R05369, EC 3.8.1.5). Catalysed by haloalkane dehalogenase: J0X27_00245.
  2,4,5-Trichloro-2,5-cyclohexadiene-1-ol <=> 2,5-Dichloro-2,5-cyclohexadiene-1,4-diol. 2,4,5-Trichloro-2,5-cyclohexadiene-1-ol + H2O <=> 2,5-Dichloro-2,5-cyclohexadiene-1,4-diol + Hydrochloric acid (R05370, EC 3.8.1.5). Catalysed by haloalkane dehalogenase: J0X27_00245.
  3-Vinylcatechol <=> 2-Hydroxy-6-oxoocta-2,4,7-trienoate. 3-Vinylcatechol + Oxygen <=> 2-Hydroxy-6-oxoocta-2,4,7-trienoate (R05404, EC 1.13.11.2). Catalysed by catechol 2,3-dioxygenase: J0X27_00010.
  Benzoylacetyl-CoA <=> Benzoyl-CoA. Benzoylacetyl-CoA + CoA <=> Benzoyl-CoA + Acetyl-CoA (R05506, EC 2.3.1.16). Catalysed by acetyl-CoA acyltransferase: J0X27_08065, J0X27_08175, J0X27_08390, J0X27_16800.
  4-Chlorocatechol <=> 5-Chloro-2-hydroxymuconic semialdehyde. 4-Chlorocatechol + Oxygen <=> 5-Chloro-2-hydroxymuconic semialdehyde (R05406, EC 1.13.11.2). Catalysed by catechol 2,3-dioxygenase: J0X27_00010.
  1-Hydroxymethylnaphthalene <=> 1-Naphthaldehyde. 1-Hydroxymethylnaphthalene + NAD+ <=> 1-Naphthaldehyde + NADH + H+ (R06917, EC 1.1.1.1). Catalysed by alcohol dehydrogenase, propanol-preferring: J0X27_08690, J0X27_17445.
  (2-Naphthyl)methanol <=> 2-Naphthaldehyde. (2-Naphthyl)methanol + NAD+ <=> 2-Naphthaldehyde + NADH + H+ (R06927, EC 1.1.1.1). Catalysed by alcohol dehydrogenase, propanol-preferring: J0X27_08690, J0X27_17445.
  2-Phenylacetamide <=> Phenylacetic acid. 2-Phenylacetamide + H2O <=> Phenylacetic acid + Ammonia (R02540, EC 3.5.1.4). Catalysed by amidase: J0X27_17215.
  alpha-Oxo-benzeneacetic acid <=> Benzaldehyde. alpha-Oxo-benzeneacetic acid <=> Benzaldehyde + CO2 (R01764, EC 4.1.1.7). Catalysed by benzoylformate decarboxylase: J0X27_03180.
  beta-1,2,3,4,5,6-Hexachlorocyclohexane <=> beta-2,3,4,5,6-Pentachlorocyclohexanol. beta-1,2,3,4,5,6-Hexachlorocyclohexane + H2O <=> beta-2,3,4,5,6-Pentachlorocyclohexanol + Hydrochloric acid (R07669, EC 3.8.1.5). Catalysed by haloalkane dehalogenase: J0X27_00245.
  beta-2,3,4,5,6-Pentachlorocyclohexanol <=> beta-2,3,5,6-Tetrachloro-1,4-cyclohexanediol. beta-2,3,4,5,6-Pentachlorocyclohexanol + H2O <=> beta-2,3,5,6-Tetrachloro-1,4-cyclohexanediol + Hydrochloric acid (R07670, EC 3.8.1.5). Catalysed by haloalkane dehalogenase: J0X27_00245.
  Benzamide <=> Benzoate. Benzamide + H2O <=> Benzoate + Ammonia (R05590, EC 3.5.1.4). Catalysed by amidase: J0X27_17215.
  2,4-Diamino-6-nitrotoluene <=> 2,4-Diamino-6-hydroxylaminotoluene (R08034, EC 1.2.7.1). Catalysed by pyruvate ferredoxin oxidoreductase alpha subunit: J0X27_15455; pyruvate ferredoxin oxidoreductase beta subunit: J0X27_15460.
  Links (R)-(+)-Citronellal and Citronellate. (R)-(+)-Citronellal + NAD+ + H2O <=> Citronellate + NADH + H+ (R08087, EC 1.2.1.-). Catalysed by citronellol/citronellal dehydrogenase: J0X27_11215.
  Links (S)-(-)-Citronellal and Citronellate. (S)-(-)-Citronellal + NAD+ + H2O <=> Citronellate + NADH + H+ (R08096, EC 1.2.1.-). Catalysed by citronellol/citronellal dehydrogenase: J0X27_11215.
  1D-chiro-Inositol <=> 1-Keto-D-chiro-inositol. 1D-chiro-Inositol + NAD+ <=> 1-Keto-D-chiro-inositol + NADH + H+ (R09951, EC 1.1.1.369). Catalysed by myo-inositol 2-dehydrogenase / D-chiro-inositol 1-dehydrogenase: J0X27_05660.
  Links beta-Citronellol and (R)-(+)-Citronellal. beta-Citronellol + NAD+ <=> (R)-(+)-Citronellal + NADH + H+ (R10125, EC 1.1.1.-). Catalysed by citronellol/citronellal dehydrogenase: J0X27_11215.
  Links (-)-Citronellol and (S)-(-)-Citronellal. (-)-Citronellol + NAD+ <=> (S)-(-)-Citronellal + NADH + H+ (R10126, EC 1.1.1.-). Catalysed by citronellol/citronellal dehydrogenase: J0X27_11215.
  3,24-Dioxocholest-4-en-26-oyl-CoA <=> 3-Oxochol-4-en-24-oyl-CoA. 3,24-Dioxocholest-4-en-26-oyl-CoA + CoA <=> 3-Oxochol-4-en-24-oyl-CoA + Propanoyl-CoA (R13467, EC 2.3.1.16). Catalysed by acetyl-CoA acyltransferase: J0X27_08065, J0X27_08175, J0X27_08390, J0X27_16800.
  3,22-Dioxochol-4-en-24-oyl-CoA <=> 3-Oxopregnene-20-carboxyl-CoA. 3,22-Dioxochol-4-en-24-oyl-CoA + CoA <=> 3-Oxopregnene-20-carboxyl-CoA + Acetyl-CoA (R13471, EC 2.3.1.16). Catalysed by acetyl-CoA acyltransferase: J0X27_08065, J0X27_08175, J0X27_08390, J0X27_16800.
  3-[(3aS,4S,5R,7aS)-5-Hydroxy-7a-methyl-1-oxooctahydro-1H-inden-4-yl]-3-oxopropanoyl-CoA <=> (3aS,4S,5R,7aS)-5-Hydroxy-7a-methyl-1-oxooctahydro-1H-indene-4-carboxyl-CoA + Acetyl-CoA. 3-[(3aS,4S,5R,7aS)-5-Hydroxy-7a-methyl-1-oxooctahydro-1H-inden-4-yl]-3-oxopropanoyl-CoA + CoA <=> (3aS,4S,5R,7aS)-5-Hydroxy-7a-methyl-1-oxooctahydro-1H-indene-4-carboxyl-CoA + Acetyl-CoA (R13479, EC 2.3.1.16). Catalysed by acetyl-CoA acyltransferase: J0X27_08065, J0X27_08175, J0X27_08390, J0X27_16800.
  9-Carboxy-6-methyl-3,7-dioxononanoyl-CoA <=> 7-Carboxy-4-methyl-5-oxoheptanoyl-CoA. 9-Carboxy-6-methyl-3,7-dioxononanoyl-CoA + CoA <=> 7-Carboxy-4-methyl-5-oxoheptanoyl-CoA + Acetyl-CoA (R13483, EC 2.3.1.16). Catalysed by acetyl-CoA acyltransferase: J0X27_08065, J0X27_08175, J0X27_08390, J0X27_16800.

Other genes on the map
  J0X27_08150: CoA transferase [K01796; EC 5.1.99.4]
  J0X27_02975: glucose 1-dehydrogenase [K22969; EC 1.1.1.47]
  J0X27_09030: glucose 1-dehydrogenase [K22969; EC 1.1.1.47]
  J0X27_15530: cupin domain-containing protein [K26933; EC 4.2.99.25]

Name of this pathway: Microbial metabolism in diverse environments - Natrinema longum
KEGG pathway hlo01120

Modules complete in this genome
  F420 biosynthesis, archaea (M00378)
  Assimilatory nitrate reduction, nitrate => ammonia (M00531)
  CAM (Crassulacean acid metabolism), dark (M00168)
  Semi-phosphorylative Entner-Doudoroff pathway, gluconate => glycerate-3P (M00308)
